output_pathwaytools_LF82 (PaulineGHG/aucomana): formaldehyde assimilation II (assimilatory RuMP Cycle)
Organism: an organism or community that the file does not name
7 reactions and 12 genes.

- D-sedoheptulose 7-phosphate + D-glyceraldehyde 3-phosphate <=> D-ribose 5-phosphate + D-xylulose 5-phosphate in the cytosol. Transketolase 1, encoded by (LF82_2270) or (LF82_2271).
- D-ribose 5-phosphate <=> D-ribulose 5-phosphate in the cytosol. ribose-5-phosphate isomerase A, encoded by (LF82_1922) or (LF82_1923).
- D-ribulose 5-phosphate <=> D-xylulose 5-phosphate in the cytosol. ribulose-phosphate 3-epimerase, encoded by (LF82_1920) or (LF82_321).
- D-erythrose 4-phosphate + D-xylulose 5-phosphate <=> β-D-fructofuranose 6-phosphate + D-glyceraldehyde 3-phosphate in the cytosol. Transketolase 2, encoded by LF82_2271.
- ATP + β-D-fructofuranose 6-phosphate => H+ + ADP + β-D-fructose 1,6-bisphosphate in the cytosol. 6-phosphofructokinase isozyme 2, encoded by (LF82_1620) or (LF82_1619).
- β-D-fructose 1,6-bisphosphate <=> glycerone phosphate + D-glyceraldehyde 3-phosphate in the cytosol. Fructose-bisphosphate aldolase, encoded by (LF82_0623) or (LF82_538).
- D-sedoheptulose 7-phosphate + D-glyceraldehyde 3-phosphate <=> β-D-fructofuranose 6-phosphate + D-erythrose 4-phosphate in the cytosol. Transaldolase B, encoded by (LF82_2216) or (LF82_2215).